Transport, periplasmatic in Escherichia coli KTE58 (part 1 of 5)
Subsystem of AGORA2 Escherichia coli KTE58, a genome-scale metabolic model of Escherichia coli KTE58, version 2.01. It holds 1134 reactions.

1. 1,5-Diaminopentane diffusion extracellular to periplasm
   1,5-Diaminopentane [extracellular space] ⇌ 1,5-Diaminopentane [periplasm]

2. Lysine/Cadaverine antiporter, periplasmatic
   1,5-Diaminopentane [cytosol] + H+ [periplasm] + L-lysine [periplasm] ⇌ 1,5-Diaminopentane [periplasm] + H+ [cytosol] + L-lysine [cytosol]

3. L-lysine reversible transport via proton symport, periplasmatic
   H+ [periplasm] + L-lysine [periplasm] ⇌ H+ [cytosol] + L-lysine [cytosol]

4. L-lysine transport out via proton antiport (cytoplasm to extracellular), periplasmatic
   H+ [periplasm] + L-lysine [cytosol] → H+ [cytosol] + L-lysine [periplasm]

5. L-lysine diffusion extracellular to periplasm
   L-lysine [extracellular space] ⇌ L-lysine [periplasm]

6. 1,5-Diaminopentane (cadaverine) export, periplasmatic
   1,5-Diaminopentane [cytosol] → 1,5-Diaminopentane [periplasm]

7. 1-hydroxy S-ibuprofen-glucuronide diffusion extracellular to periplasm
   1-hydroxy S-ibuprofen-glucuronide [extracellular space] ⇌ 1-hydroxy S-ibuprofen-glucuronide [periplasm]

8. Glucuronate transport in via proton symport (in),1-hydroxy S-ibuprofen-glucuronide, periplasmatic
   1-hydroxy S-ibuprofen-glucuronide [periplasm] + H+ [periplasm] → 1-hydroxy S-ibuprofen-glucuronide [cytosol] + H+ [cytosol]

9. beta-glucuronidase reaction product export,1-hydroxy S-ibuprofen, periplasmatic
   1-hydroxy S-ibuprofen [cytosol] → 1-hydroxy S-ibuprofen [periplasm]

10. 1-hydroxy S-ibuprofen diffusion extracellular to periplasm
   1-hydroxy S-ibuprofen [extracellular space] ⇌ 1-hydroxy S-ibuprofen [periplasm]

11. 1-OH-midazolam-glucuronide diffusion extracellular to periplasm
   1-OH-midazolam-glucuronide [extracellular space] ⇌ 1-OH-midazolam-glucuronide [periplasm]

12. Glucuronate transport in via proton symport 1-OH-midazolam-glucuronide, periplasmatic
   1-OH-midazolam-glucuronide [periplasm] + H+ [periplasm] → 1-OH-midazolam-glucuronide [cytosol] + H+ [cytosol]

13. beta-glucuronidase reaction product export 1-OH-midazolam, periplasmatic
   1-OH-midazolam [cytosol] → 1-OH-midazolam [periplasm]

14. 1-OH-midazolam diffusion extracellular to periplasm
   1-OH-midazolam [extracellular space] ⇌ 1-OH-midazolam [periplasm]

15. 2-Dehydro-3-deoxy-D-gluconate diffusion extracellular to periplasm
   2-Dehydro-3-deoxy-D-gluconate [extracellular space] ⇌ 2-Dehydro-3-deoxy-D-gluconate [periplasm]

16. 2-dehydro-3-deoxy-D-gluconate transport via proton symport, reversible, periplasmatic
   2-Dehydro-3-deoxy-D-gluconate [periplasm] + H+ [periplasm] ⇌ 2-Dehydro-3-deoxy-D-gluconate [cytosol] + H+ [cytosol]

17. 2-Demethylmenaquinone 8 diffusion extracellular to periplasm
   2-Demethylmenaquinone 8 [extracellular space] ⇌ 2-Demethylmenaquinone 8 [periplasm]

18. 2-Demethylmenaquinone 8 uptake via ABC transporter, periplasmatic
   2-Demethylmenaquinone 8 [periplasm] + ATP [cytosol] + H2O [cytosol] → 2-Demethylmenaquinone 8 [cytosol] + ADP [cytosol] + H+ [cytosol] + phosphate [cytosol]

19. 2-hydroxy-atorvastatin-acyl-glucuronide diffusion extracellular to periplasm
   2-hydroxy-atorvastatin-acyl-glucuronide [extracellular space] ⇌ 2-hydroxy-atorvastatin-acyl-glucuronide [periplasm]

20. Glucuronate transport in via proton symport 2-hydroxy-atorvastatin-acyl-glucuronide, periplasmatic
   2-hydroxy-atorvastatin-acyl-glucuronide [periplasm] + H+ [periplasm] → 2-hydroxy-atorvastatin-acyl-glucuronide [cytosol] + H+ [cytosol]

21. beta-glucuronidase reaction product export 2-hydroxy-atorvastatin-acid / ortho-hydroxy-atorvastatin acid, periplasmatic
   2-hydroxy-atorvastatin-acid / ortho-hydroxy-atorvastatin acid [cytosol] → 2-hydroxy-atorvastatin-acid / ortho-hydroxy-atorvastatin acid [periplasm]

22. 2-hydroxy-atorvastatin-acid / ortho-hydroxy-atorvastatin acid diffusion extracellular to periplasm
   2-hydroxy-atorvastatin-acid / ortho-hydroxy-atorvastatin acid [extracellular space] ⇌ 2-hydroxy-atorvastatin-acid / ortho-hydroxy-atorvastatin acid [periplasm]

23. 2-hydroxy-atorvastatin-lactone-glucuronide diffusion extracellular to periplasm
   2-hydroxy-atorvastatin-lactone-glucuronide [extracellular space] ⇌ 2-hydroxy-atorvastatin-lactone-glucuronide [periplasm]

24. Glucuronate transport in via proton symport 2-hydroxy-atorvastatin-lactone-glucuronide, periplasmatic
   2-hydroxy-atorvastatin-lactone-glucuronide [periplasm] + H+ [periplasm] → 2-hydroxy-atorvastatin-lactone-glucuronide [cytosol] + H+ [cytosol]

25. beta-glucuronidase reaction product export 2-hydroxy-atorvastatin-lactone / ortho-hydroxy-atorvastatin lactone, periplasmatic
   2-hydroxy-atorvastatin-lactone / ortho-hydroxy-atorvastatin lactone [cytosol] → 2-hydroxy-atorvastatin-lactone / ortho-hydroxy-atorvastatin lactone [periplasm]

26. 2-hydroxy-atorvastatin-lactone / ortho-hydroxy-atorvastatin lactone diffusion extracellular to periplasm
   2-hydroxy-atorvastatin-lactone / ortho-hydroxy-atorvastatin lactone [extracellular space] ⇌ 2-hydroxy-atorvastatin-lactone / ortho-hydroxy-atorvastatin lactone [periplasm]

27. 2-hydroxy S-ibuprofen-glucuronide diffusion extracellular to periplasm
   2-hydroxy S-ibuprofen-glucuronide [extracellular space] ⇌ 2-hydroxy S-ibuprofen-glucuronide [periplasm]

28. Glucuronate transport in via proton symport (in),2-hydroxy S-ibuprofen-glucuronide, periplasmatic
   2-hydroxy S-ibuprofen-glucuronide [periplasm] + H+ [periplasm] → 2-hydroxy S-ibuprofen-glucuronide [cytosol] + H+ [cytosol]

29. beta-glucuronidase reaction product export,2-hydroxy-S-ibuprofen, periplasmatic
   2-hydroxy-S-ibuprofen [cytosol] → 2-hydroxy-S-ibuprofen [periplasm]

30. 2-hydroxy-S-ibuprofen diffusion extracellular to periplasm
   2-hydroxy-S-ibuprofen [extracellular space] ⇌ 2-hydroxy-S-ibuprofen [periplasm]

31. 2-Oxobutanoate diffusion extracellular to periplasm
   2-Oxobutanoate [extracellular space] ⇌ 2-Oxobutanoate [periplasm]

32. 2-Oxobutanoate transport via proton symport, reversible, periplasmatic
   2-Oxobutanoate [periplasm] + H+ [periplasm] ⇌ 2-Oxobutanoate [cytosol] + H+ [cytosol]

33. 2-Hydroxy Carbamazepine Glucuronide diffusion extracellular to periplasm
   2-Hydroxy Carbamazepine Glucuronide [extracellular space] ⇌ 2-Hydroxy Carbamazepine Glucuronide [periplasm]

34. Glucuronate transport in via proton symport 2-Hydroxy Carbamazepine Glucuronide, periplasmatic
   2-Hydroxy Carbamazepine Glucuronide [periplasm] + H+ [periplasm] → 2-Hydroxy Carbamazepine Glucuronide [cytosol] + H+ [cytosol]

35. beta-glucuronidase reaction product export 2-Hydroxycarbamazepine, periplasmatic
   2-Hydroxycarbamazepine [cytosol] → 2-Hydroxycarbamazepine [periplasm]

36. 2-Hydroxycarbamazepine diffusion extracellular to periplasm
   2-Hydroxycarbamazepine [extracellular space] ⇌ 2-Hydroxycarbamazepine [periplasm]

37. 2-Hydroxymetronidazole Glucuronide diffusion extracellular to periplasm
   2-Hydroxymetronidazole Glucuronide [extracellular space] ⇌ 2-Hydroxymetronidazole Glucuronide [periplasm]

38. Glucuronate transport in via proton symport 2-Hydroxymetronidazole Glucuronide, periplasmatic
   2-Hydroxymetronidazole Glucuronide [periplasm] + H+ [periplasm] → 2-Hydroxymetronidazole Glucuronide [cytosol] + H+ [cytosol]

39. beta-glucuronidase reaction product export 2-Hydroxymetronidazole, periplasmatic
   2-Hydroxymetronidazole [cytosol] → 2-Hydroxymetronidazole [periplasm]

40. 2-Hydroxymetronidazole diffusion extracellular to periplasm
   2-Hydroxymetronidazole [extracellular space] ⇌ 2-Hydroxymetronidazole [periplasm]

41. 3-hydroxy S-ibuprofen-glucuronide diffusion extracellular to periplasm
   3-hydroxy S-ibuprofen-glucuronide [extracellular space] ⇌ 3-hydroxy S-ibuprofen-glucuronide [periplasm]

42. Glucuronate transport in via proton symport (in),3-hydroxy S-ibuprofen-glucuronide, periplasmatic
   3-hydroxy S-ibuprofen-glucuronide [periplasm] + H+ [periplasm] → 3-hydroxy S-ibuprofen-glucuronide [cytosol] + H+ [cytosol]

43. beta-glucuronidase reaction product export,3-hydroxy S-ibuprofen, periplasmatic
   3-hydroxy S-ibuprofen [cytosol] → 3-hydroxy S-ibuprofen [periplasm]

44. 3-hydroxy S-ibuprofen diffusion extracellular to periplasm
   3-hydroxy S-ibuprofen [extracellular space] ⇌ 3-hydroxy S-ibuprofen [periplasm]

45. beta-glucuronidase reaction product export 3-methoxy-acetaminophen, periplasmatic
   3-methoxy-acetaminophen [cytosol] → 3-methoxy-acetaminophen [periplasm]

46. 3-methoxy-acetaminophen diffusion extracellular to periplasm
   3-methoxy-acetaminophen [extracellular space] ⇌ 3-methoxy-acetaminophen [periplasm]

47. 3-Hydroxy Carbamazepine Glucuronide diffusion extracellular to periplasm
   3-Hydroxy Carbamazepine Glucuronide [extracellular space] ⇌ 3-Hydroxy Carbamazepine Glucuronide [periplasm]

48. Glucuronate transport in via proton symport 3-Hydroxy Carbamazepine Glucuronide, periplasmatic
   3-Hydroxy Carbamazepine Glucuronide [periplasm] + H+ [periplasm] → 3-Hydroxy Carbamazepine Glucuronide [cytosol] + H+ [cytosol]

49. beta-glucuronidase reaction product export 3-Hydroxycarbamazepine, periplasmatic
   3-Hydroxycarbamazepine [cytosol] → 3-Hydroxycarbamazepine [periplasm]

50. 3-Hydroxycarbamazepine diffusion extracellular to periplasm
   3-Hydroxycarbamazepine [extracellular space] ⇌ 3-Hydroxycarbamazepine [periplasm]

51. 3-Hydroxydesloratadine Glucuronide diffusion extracellular to periplasm
   3-Hydroxydesloratadine Glucuronide [extracellular space] ⇌ 3-Hydroxydesloratadine Glucuronide [periplasm]

52. Glucuronate transport in via proton symport 3-Hydroxydesloratadine Glucuronide, periplasmatic
   3-Hydroxydesloratadine Glucuronide [periplasm] + H+ [periplasm] → 3-Hydroxydesloratadine Glucuronide [cytosol] + H+ [cytosol]

53. beta-glucuronidase reaction product export 3-Hydroxydesloratadine, periplasmatic
   3-Hydroxydesloratadine [cytosol] → 3-Hydroxydesloratadine [periplasm]

54. 3-Hydroxydesloratadine diffusion extracellular to periplasm
   3-Hydroxydesloratadine [extracellular space] ⇌ 3-Hydroxydesloratadine [periplasm]

55. 3-Hydroxy N-Desethylamiodarone Glucuronide (3-Hydroxy_MDEA_Glc) (M15) diffusion extracellular to periplasm
   3-Hydroxy N-Desethylamiodarone Glucuronide (3-Hydroxy_MDEA_Glc) (M15) [extracellular space] ⇌ 3-Hydroxy N-Desethylamiodarone Glucuronide (3-Hydroxy_MDEA_Glc) (M15) [periplasm]

56. Glucuronate transport in via proton symport 3-Hydroxy N-Desethylamiodarone Glucuronide (3-Hydroxy_MDEA_Glc) (M15), periplasmatic
   3-Hydroxy N-Desethylamiodarone Glucuronide (3-Hydroxy_MDEA_Glc) (M15) [periplasm] + H+ [periplasm] → 3-Hydroxy N-Desethylamiodarone Glucuronide (3-Hydroxy_MDEA_Glc) (M15) [cytosol] + H+ [cytosol]

57. beta-glucuronidase reaction product export 3-Hydroxy N-Desethylamiodarone (3-Hydroxy_MDEA) (M8), periplasmatic
   3-Hydroxy N-Desethylamiodarone (3-Hydroxy_MDEA) (M8) [cytosol] → 3-Hydroxy N-Desethylamiodarone (3-Hydroxy_MDEA) (M8) [periplasm]

58. 3-Hydroxy N-Desethylamiodarone (3-Hydroxy_MDEA) (M8) diffusion extracellular to periplasm
   3-Hydroxy N-Desethylamiodarone (3-Hydroxy_MDEA) (M8) [extracellular space] ⇌ 3-Hydroxy N-Desethylamiodarone (3-Hydroxy_MDEA) (M8) [periplasm]

59. 3-Hydroxymorphinan O-Glucuronide diffusion extracellular to periplasm
   3-Hydroxymorphinan O-Glucuronide [extracellular space] ⇌ 3-Hydroxymorphinan O-Glucuronide [periplasm]

60. Glucuronate transport in via proton symport 3-Hydroxymorphinan O-Glucuronide, periplasmatic
   3-Hydroxymorphinan O-Glucuronide [periplasm] + H+ [periplasm] → 3-Hydroxymorphinan O-Glucuronide [cytosol] + H+ [cytosol]

61. beta-glucuronidase reaction product export 3-Hydroxymorphinan, periplasmatic
   3-Hydroxymorphinan [cytosol] → 3-Hydroxymorphinan [periplasm]

62. 3-Hydroxymorphinan diffusion extracellular to periplasm
   3-Hydroxymorphinan [extracellular space] ⇌ 3-Hydroxymorphinan [periplasm]

63. 4-Aminobutanoate diffusion extracellular to periplasm
   4-Aminobutanoate [extracellular space] ⇌ 4-Aminobutanoate [periplasm]

64. 4-aminobutyrate reversible transport in via proton symport, irreversible, periplasmatic
   4-Aminobutanoate [periplasm] + H+ [periplasm] → 4-Aminobutanoate [cytosol] + H+ [cytosol]

65. 4-aminobutyrate/glutamate antiport, periplasmatic
   4-Aminobutanoate [cytosol] + L-glutamate [periplasm] ⇌ 4-Aminobutanoate [periplasm] + L-glutamate [cytosol]

66. 4-Aminobenzoate diffusion extracellular to periplasm
   4-Aminobenzoate [extracellular space] ⇌ 4-Aminobenzoate [periplasm]

67. 4-aminobenzoic acid transport via proton symport, periplasmatic
   4-Aminobenzoate [periplasm] + H+ [periplasm] → 4-Aminobenzoate [cytosol] + H+ [cytosol]

68. 4-Dehydroxytempol 1-O-Glucuronide diffusion extracellular to periplasm
   4-Dehydroxytempol 1-O-Glucuronide [extracellular space] ⇌ 4-Dehydroxytempol 1-O-Glucuronide [periplasm]

69. Glucuronate transport in via proton symport 4-Dehydroxytempol 1-O-Glucuronide, periplasmatic
   4-Dehydroxytempol 1-O-Glucuronide [periplasm] + H+ [periplasm] → 4-Dehydroxytempol 1-O-Glucuronide [cytosol] + H+ [cytosol]

70. beta-glucuronidase reaction product export 4-Dehydroxytempol, periplasmatic
   4-Dehydroxytempol [cytosol] → 4-Dehydroxytempol [periplasm]

71. 4-Dehydroxytempol diffusion extracellular to periplasm
   4-Dehydroxytempol [extracellular space] ⇌ 4-Dehydroxytempol [periplasm]

72. 4-OH-midazolam-glucuronide diffusion extracellular to periplasm
   4-OH-midazolam-glucuronide [extracellular space] ⇌ 4-OH-midazolam-glucuronide [periplasm]

73. Glucuronate transport in via proton symport 4-OH-midazolam-glucuronide, periplasmatic
   4-OH-midazolam-glucuronide [periplasm] + H+ [periplasm] → 4-OH-midazolam-glucuronide [cytosol] + H+ [cytosol]

74. beta-glucuronidase reaction product export 4-OH-midazolam, periplasmatic
   4-OH-midazolam [cytosol] → 4-OH-midazolam [periplasm]

75. 4-OH-midazolam diffusion extracellular to periplasm
   4-OH-midazolam [extracellular space] ⇌ 4-OH-midazolam [periplasm]

76. 4-Hydroxydiclofenac Glucuronide diffusion extracellular to periplasm
   4-Hydroxydiclofenac Glucuronide [extracellular space] ⇌ 4-Hydroxydiclofenac Glucuronide [periplasm]

77. Glucuronate transport in via proton symport 4-Hydroxydiclofenac Glucuronide, periplasmatic
   4-Hydroxydiclofenac Glucuronide [periplasm] + H+ [periplasm] → 4-Hydroxydiclofenac Glucuronide [cytosol] + H+ [cytosol]

78. beta-glucuronidase reaction product export 4-Hydroxydiclofenac, periplasmatic
   4-Hydroxydiclofenac [cytosol] → 4-Hydroxydiclofenac [periplasm]

79. 4-Hydroxydiclofenac diffusion extracellular to periplasm
   4-Hydroxydiclofenac [extracellular space] ⇌ 4-Hydroxydiclofenac [periplasm]

80. 4-Hydroxybenzyl Ketoprofen Glucuronide diffusion extracellular to periplasm
   4-Hydroxybenzyl Ketoprofen Glucuronide [extracellular space] ⇌ 4-Hydroxybenzyl Ketoprofen Glucuronide [periplasm]

81. Glucuronate transport in via proton symport 4-Hydroxybenzyl Ketoprofen Glucuronide, periplasmatic
   4-Hydroxybenzyl Ketoprofen Glucuronide [periplasm] + H+ [periplasm] → 4-Hydroxybenzyl Ketoprofen Glucuronide [cytosol] + H+ [cytosol]

82. beta-glucuronidase reaction product export 4-Hydroxybenzyl Ketoprofen, periplasmatic
   4-Hydroxybenzyl Ketoprofen [cytosol] → 4-Hydroxybenzyl Ketoprofen [periplasm]

83. 4-Hydroxybenzyl Ketoprofen diffusion extracellular to periplasm
   4-Hydroxybenzyl Ketoprofen [extracellular space] ⇌ 4-Hydroxybenzyl Ketoprofen [periplasm]

84. 4-Hydroxy Levamisole Glucuronide diffusion extracellular to periplasm
   4-Hydroxy Levamisole Glucuronide [extracellular space] ⇌ 4-Hydroxy Levamisole Glucuronide [periplasm]

85. Glucuronate transport in via proton symport 4-Hydroxy Levamisole Glucuronide, periplasmatic
   4-Hydroxy Levamisole Glucuronide [periplasm] + H+ [periplasm] → 4-Hydroxy Levamisole Glucuronide [cytosol] + H+ [cytosol]

86. beta-glucuronidase reaction product export 4-Hydroxy Levamisole (M1), periplasmatic
   4-Hydroxy Levamisole (M1) [cytosol] → 4-Hydroxy Levamisole (M1) [periplasm]

87. 4-Hydroxy Levamisole (M1) diffusion extracellular to periplasm
   4-Hydroxy Levamisole (M1) [extracellular space] ⇌ 4-Hydroxy Levamisole (M1) [periplasm]

88. 4-Hydroxymethamphetamine Glucuronide diffusion extracellular to periplasm
   4-Hydroxymethamphetamine Glucuronide [extracellular space] ⇌ 4-Hydroxymethamphetamine Glucuronide [periplasm]

89. Glucuronate transport in via proton symport 4-Hydroxymethamphetamine Glucuronide, periplasmatic
   4-Hydroxymethamphetamine Glucuronide [periplasm] + H+ [periplasm] → 4-Hydroxymethamphetamine Glucuronide [cytosol] + H+ [cytosol]

90. beta-glucuronidase reaction product export 4-Hydroxymethamphetamine, periplasmatic
   4-Hydroxymethamphetamine [cytosol] → 4-Hydroxymethamphetamine [periplasm]

91. 4-Hydroxymethamphetamine diffusion extracellular to periplasm
   4-Hydroxymethamphetamine [extracellular space] ⇌ 4-Hydroxymethamphetamine [periplasm]

92. 4-Hydroxypropranolol Glucuronide diffusion extracellular to periplasm
   4-Hydroxypropranolol Glucuronide [extracellular space] ⇌ 4-Hydroxypropranolol Glucuronide [periplasm]

93. Glucuronate transport in via proton symport 4-Hydroxypropranolol Glucuronide, periplasmatic
   4-Hydroxypropranolol Glucuronide [periplasm] + H+ [periplasm] → 4-Hydroxypropranolol Glucuronide [cytosol] + H+ [cytosol]

94. beta-glucuronidase reaction product export 4-Hydroxypropanolol, periplasmatic
   4-Hydroxypropanolol [cytosol] → 4-Hydroxypropanolol [periplasm]

95. 4-Hydroxypropanolol diffusion extracellular to periplasm
   4-Hydroxypropanolol [extracellular space] ⇌ 4-Hydroxypropanolol [periplasm]

96. 4-Hydroxy Triazolam Glucuronide diffusion extracellular to periplasm
   4-Hydroxy Triazolam Glucuronide [extracellular space] ⇌ 4-Hydroxy Triazolam Glucuronide [periplasm]

97. Glucuronate transport in via proton symport 4-Hydroxy Triazolam Glucuronide, periplasmatic
   4-Hydroxy Triazolam Glucuronide [periplasm] + H+ [periplasm] → 4-Hydroxy Triazolam Glucuronide [cytosol] + H+ [cytosol]

98. beta-glucuronidase reaction product export 4-Hydroxytriazolam, periplasmatic
   4-Hydroxytriazolam [cytosol] → 4-Hydroxytriazolam [periplasm]

99. 4-Hydroxytriazolam diffusion extracellular to periplasm
   4-Hydroxytriazolam [extracellular space] ⇌ 4-Hydroxytriazolam [periplasm]

100. 4-Hydroxyvoriconazole Glucuronide diffusion extracellular to periplasm
   4-Hydroxyvoriconazole Glucuronide [extracellular space] ⇌ 4-Hydroxyvoriconazole Glucuronide [periplasm]

101. Glucuronate transport in via proton symport 4-Hydroxyvoriconazole Glucuronide, periplasmatic
   4-Hydroxyvoriconazole Glucuronide [periplasm] + H+ [periplasm] → 4-Hydroxyvoriconazole Glucuronide [cytosol] + H+ [cytosol]

102. beta-glucuronidase reaction product export 4-Hydroxyvoriconazole, periplasmatic
   4-Hydroxyvoriconazole [cytosol] → 4-Hydroxyvoriconazole [periplasm]

103. 4-Hydroxyvoriconazole diffusion extracellular to periplasm
   4-Hydroxyvoriconazole [extracellular space] ⇌ 4-Hydroxyvoriconazole [periplasm]

104. 5-aminosalicylic acid (Mesalamine) diffusion extracellular to periplasm
   5-Aminosalicylic Acid (Mesalamine) [extracellular space] ⇌ 5-Aminosalicylic Acid (Mesalamine) [periplasm]

105. 5-aminosalicylic acid permease, periplasmatic
   5-Aminosalicylic Acid (Mesalamine) [periplasm] ⇌ 5-Aminosalicylic Acid (Mesalamine) [cytosol]

106. 5-Fluorouracil diffusion extracellular to periplasm
   5-Fluorouracil [extracellular space] ⇌ 5-Fluorouracil [periplasm]

107. 5-Fluorouracil transport via Faciliated Diffusion, periplasmatic
   5-Fluorouracil [periplasm] ⇌ 5-Fluorouracil [cytosol]

108. 5-Methyltetrahydrofolate diffusion extracellular to periplasm
   5-Methyltetrahydrofolate [extracellular space] ⇌ 5-Methyltetrahydrofolate [periplasm]

109. 5-hydroxy-fluvastatin-glucuronide diffusion extracellular to periplasm
   5-hydroxy-fluvastatin-glucuronide [extracellular space] ⇌ 5-hydroxy-fluvastatin-glucuronide [periplasm]

110. Glucuronate transport in via proton symport 5-hydroxy-fluvastatin-glucuronide, periplasmatic
   5-hydroxy-fluvastatin-glucuronide [periplasm] + H+ [periplasm] → 5-hydroxy-fluvastatin-glucuronide [cytosol] + H+ [cytosol]

111. beta-glucuronidase reaction product export 5-hydroxy-fluvastatin, periplasmatic
   5-hydroxy-fluvastatin [cytosol] → 5-hydroxy-fluvastatin [periplasm]

112. 5-hydroxy-fluvastatin diffusion extracellular to periplasm
   5-hydroxy-fluvastatin [extracellular space] ⇌ 5-hydroxy-fluvastatin [periplasm]

113. 5-Hydroxy-Sulfapyridine-O-Glucuronide diffusion extracellular to periplasm
   5-Hydroxy-Sulfapyridine-O-Glucuronide [extracellular space] ⇌ 5-Hydroxy-Sulfapyridine-O-Glucuronide [periplasm]

114. Glucuronate transport in via proton symport 5-Hydroxy-Sulfapyridine-O-Glucuronide, periplasmatic
   5-Hydroxy-Sulfapyridine-O-Glucuronide [periplasm] + H+ [periplasm] → 5-Hydroxy-Sulfapyridine-O-Glucuronide [cytosol] + H+ [cytosol]

115. beta-glucuronidase reaction product export 5-Hydroxy-Sulfapyridine, periplasmatic
   5-Hydroxy-Sulfapyridine [cytosol] → 5-Hydroxy-Sulfapyridine [periplasm]

116. 5-Hydroxy-Sulfapyridine diffusion extracellular to periplasm
   5-Hydroxy-Sulfapyridine [extracellular space] ⇌ 5-Hydroxy-Sulfapyridine [periplasm]

117. 6-beta-OH-gliclazide-glucuronide diffusion extracellular to periplasm
   6-beta-OH-gliclazide-glucuronide [extracellular space] ⇌ 6-beta-OH-gliclazide-glucuronide [periplasm]

118. Glucuronate transport in via proton symport 6-beta-OH-gliclazide-glucuronide, periplasmatic
   6-beta-OH-gliclazide-glucuronide [periplasm] + H+ [periplasm] → 6-beta-OH-gliclazide-glucuronide [cytosol] + H+ [cytosol]

119. beta-glucuronidase reaction product export 6-beta-OH-gliclazide, periplasmatic
   6-beta-OH-gliclazide [cytosol] → 6-beta-OH-gliclazide [periplasm]

120. 6-beta-OH-gliclazide diffusion extracellular to periplasm
   6-beta-OH-gliclazide [extracellular space] ⇌ 6-beta-OH-gliclazide [periplasm]

121. 6-hydroxy-fluvastatin-glucuronide diffusion extracellular to periplasm
   6-hydroxy-fluvastatin-glucuronide [extracellular space] ⇌ 6-hydroxy-fluvastatin-glucuronide [periplasm]

122. Glucuronate transport in via proton symport 6-hydroxy-fluvastatin-glucuronide, periplasmatic
   6-hydroxy-fluvastatin-glucuronide [periplasm] + H+ [periplasm] → 6-hydroxy-fluvastatin-glucuronide [cytosol] + H+ [cytosol]

123. beta-glucuronidase reaction product export 6-hydroxy-fluvastatin, periplasmatic
   6-hydroxy-fluvastatin [cytosol] → 6-hydroxy-fluvastatin [periplasm]

124. 6-hydroxy-fluvastatin diffusion extracellular to periplasm
   6-hydroxy-fluvastatin [extracellular space] ⇌ 6-hydroxy-fluvastatin [periplasm]

125. 7-beta-OH-gliclazide-glucuronide diffusion extracellular to periplasm
   7-beta-OH-gliclazide-glucuronide [extracellular space] ⇌ 7-beta-OH-gliclazide-glucuronide [periplasm]

126. Glucuronate transport in via proton symport (in),7-beta-OH-gliclazide-glucuronide, periplasmatic
   7-beta-OH-gliclazide-glucuronide [periplasm] + H+ [periplasm] → 7-beta-OH-gliclazide-glucuronide [cytosol] + H+ [cytosol]

127. beta-glucuronidase reaction product export,7-beta-OH-gliclazide, periplasmatic
   7-beta-OH-gliclazide [cytosol] → 7-beta-OH-gliclazide [periplasm]

128. 7-beta-OH-gliclazide diffusion extracellular to periplasm
   7-beta-OH-gliclazide [extracellular space] ⇌ 7-beta-OH-gliclazide [periplasm]

129. 7-Dehydrochenodeoxycholate diffusion extracellular to periplasm
   7-Dehydrochenodeoxycholate [extracellular space] ⇌ 7-Dehydrochenodeoxycholate [periplasm]

130. 3alpha,12alpha-Dihydroxy-7-oxo-5beta-cholanate diffusion extracellular to periplasm
   3alpha,12alpha-Dihydroxy-7-oxo-5beta-cholanate [extracellular space] ⇌ 3alpha,12alpha-Dihydroxy-7-oxo-5beta-cholanate [periplasm]

131. Bile acid transport, 7-Dehydrocholate, periplasmatic
   3alpha,12alpha-Dihydroxy-7-oxo-5beta-cholanate [periplasm] + H+ [periplasm] ⇌ 3alpha,12alpha-Dihydroxy-7-oxo-5beta-cholanate [cytosol] + H+ [cytosol]

132. 7-hydroxy-Efavirenz Glucuronide diffusion extracellular to periplasm
   7-hydroxy-Efavirenz Glucuronide [extracellular space] ⇌ 7-hydroxy-Efavirenz Glucuronide [periplasm]

133. Glucuronate transport in via proton symport 7-hydroxy-Efavirenz Glucuronide, periplasmatic
   7-hydroxy-Efavirenz Glucuronide [periplasm] + H+ [periplasm] → 7-hydroxy-Efavirenz Glucuronide [cytosol] + H+ [cytosol]

134. beta-glucuronidase reaction product export 7-hydroxy-Efavirenz, periplasmatic
   7-hydroxy-Efavirenz [cytosol] → 7-hydroxy-Efavirenz [periplasm]

135. 7-hydroxy-Efavirenz diffusion extracellular to periplasm
   7-hydroxy-Efavirenz [extracellular space] ⇌ 7-hydroxy-Efavirenz [periplasm]

136. 8,14-Dihydroxyefavirenz Glucuronide diffusion extracellular to periplasm
   8,14-Dihydroxyefavirenz Glucuronide [extracellular space] ⇌ 8,14-Dihydroxyefavirenz Glucuronide [periplasm]

137. Glucuronate transport in via proton symport 8 14-Dihydroxyefavirenz Glucuronide, periplasmatic
   8,14-Dihydroxyefavirenz Glucuronide [periplasm] + H+ [periplasm] → 8,14-Dihydroxyefavirenz Glucuronide [cytosol] + H+ [cytosol]

138. beta-glucuronidase reaction product export 8 14-Dihydroxyefavirenz, periplasmatic
   8,14-Dihydroxyefavirenz [cytosol] → 8,14-Dihydroxyefavirenz [periplasm]

139. 8,14-Dihydroxyefavirenz diffusion extracellular to periplasm
   8,14-Dihydroxyefavirenz [extracellular space] ⇌ 8,14-Dihydroxyefavirenz [periplasm]

140. 8-hydroxy-Efavirenz Glucuronide diffusion extracellular to periplasm
   8-hydroxy-Efavirenz Glucuronide [extracellular space] ⇌ 8-hydroxy-Efavirenz Glucuronide [periplasm]

141. Glucuronate transport in via proton symport 8-hydroxy-Efavirenz Glucuronide, periplasmatic
   8-hydroxy-Efavirenz Glucuronide [periplasm] + H+ [periplasm] → 8-hydroxy-Efavirenz Glucuronide [cytosol] + H+ [cytosol]

142. beta-glucuronidase reaction product export 8-hydroxy-Efavirenz, periplasmatic
   8-hydroxy-Efavirenz [cytosol] → 8-hydroxy-Efavirenz [periplasm]

143. 8-hydroxy-Efavirenz diffusion extracellular to periplasm
   8-hydroxy-Efavirenz [extracellular space] ⇌ 8-hydroxy-Efavirenz [periplasm]

144. N-Acetyl-5-Aminosalicylic Acid permease, periplasmatic
   N-Acetyl-5-Aminosalicylic Acid [cytosol] ⇌ N-Acetyl-5-Aminosalicylic Acid [periplasm]

145. N-Acetyl-5-Aminosalicylic Acid diffusion extracellular to periplasm
   N-Acetyl-5-Aminosalicylic Acid [extracellular space] ⇌ N-Acetyl-5-Aminosalicylic Acid [periplasm]

146. acetoacetate diffusion extracellular to periplasm
   Acetoacetate [extracellular space] ⇌ Acetoacetate [periplasm]

147. Acetoacetate Transport via Proton Symport, periplasmatic
   Acetoacetate [periplasm] + H+ [periplasm] ⇌ Acetoacetate [cytosol] + H+ [cytosol]

148. acetaldehyde diffusion extracellular to periplasm
   Acetaldehyde [extracellular space] ⇌ Acetaldehyde [periplasm]

149. Acetaldehyde Reversible Transport, periplasmatic
   Acetaldehyde [periplasm] ⇌ Acetaldehyde [cytosol]

150. N-acetyl-D-glucosamine diffusion extracellular to periplasm
   N-acetyl-D-glucosamine [extracellular space] ⇌ N-acetyl-D-glucosamine [periplasm]

151. N-Acetyl-D-glucosamine transport via PEP:Pyr PTS, periplasmatic
   N-acetyl-D-glucosamine [periplasm] + Phosphoenolpyruvate [cytosol] → N-acetyl-D-glucosamine 6-phosphate(2-) [cytosol] + Pyruvate [cytosol]

152. N-Acetylisoniazid permease, periplasmatic
   N-Acetylisoniazid [cytosol] ⇌ N-Acetylisoniazid [periplasm]

153. N-Acetylisoniazid diffusion extracellular to periplasm
   N-Acetylisoniazid [extracellular space] ⇌ N-Acetylisoniazid [periplasm]

154. Acetaminophen glucuronide diffusion extracellular to periplasm
   Acetaminophen glucuronide [extracellular space] ⇌ Acetaminophen glucuronide [periplasm]

155. Glucuronate transport in via proton symport Acetaminophen glucuronide, periplasmatic
   Acetaminophen glucuronide [periplasm] + H+ [periplasm] → Acetaminophen glucuronide [cytosol] + H+ [cytosol]

156. Acetaminophen Glucuronide diffusion extracellular to periplasm
   Acetaminophen Glucuronide [extracellular space] ⇌ Acetaminophen Glucuronide [periplasm]

157. Glucuronate transport in via proton symport Acetaminophen Glucuronide, periplasmatic
   Acetaminophen Glucuronide [periplasm] + H+ [periplasm] → Acetaminophen Glucuronide [cytosol] + H+ [cytosol]

158. beta-glucuronidase reaction product export Acetaminophen, periplasmatic
   acetaminophen/ paracetamol [cytosol] → acetaminophen/ paracetamol [periplasm]

159. acetaminophen/ paracetamol diffusion extracellular to periplasm
   acetaminophen/ paracetamol [extracellular space] ⇌ acetaminophen/ paracetamol [periplasm]

160. Acetyl 4-Aminobenzoylglycine Glucuronide diffusion extracellular to periplasm
   Acetyl 4-Aminobenzoylglycine Glucuronide [extracellular space] ⇌ Acetyl 4-Aminobenzoylglycine Glucuronide [periplasm]

161. Glucuronate transport in via proton symport Acetyl 4-Aminobenzoylglycine Glucuronide, periplasmatic
   Acetyl 4-Aminobenzoylglycine Glucuronide [periplasm] + H+ [periplasm] → Acetyl 4-Aminobenzoylglycine Glucuronide [cytosol] + H+ [cytosol]

162. beta-glucuronidase reaction product export Acetyl 4-Aminobenzoylglycine, periplasmatic
   Acetyl 4-Aminobenzoylglycine [cytosol] → Acetyl 4-Aminobenzoylglycine [periplasm]

163. Acetyl 4-Aminobenzoylglycine diffusion extracellular to periplasm
   Acetyl 4-Aminobenzoylglycine [extracellular space] ⇌ Acetyl 4-Aminobenzoylglycine [periplasm]

164. acetate diffusion extracellular to periplasm
   Acetate [extracellular space] ⇌ Acetate [periplasm]

165. acetate transporter, periplasmatic
   Acetate [periplasm] ⇌ Acetate [cytosol]

166. Adenosine diffusion extracellular to periplasm
   Adenosine [extracellular space] ⇌ Adenosine [periplasm]

167. Adenosine Transport Cnt3, periplasmatic
   Adenosine [periplasm] + H+ [periplasm] ⇌ Adenosine [cytosol] + H+ [cytosol]

168. Adenosylcobalamin diffusion extracellular to periplasm
   Adenosylcobalamin [extracellular space] ⇌ Adenosylcobalamin [periplasm]

169. Adenosylcobalamin transport via ABC system, periplasmatic
   Adenosylcobalamin [periplasm] + ATP [cytosol] + H2O [cytosol] → Adenosylcobalamin [cytosol] + ADP [cytosol] + H+ [cytosol] + phosphate [cytosol]

170. Release of B12 by SIMPle Diffusion, periplasmatic
   Adenosylcobalamin [cytosol] → Adenosylcobalamin [periplasm]

171. 2-Oxoglutarate diffusion extracellular to periplasm
   2-Oxoglutarate [extracellular space] ⇌ 2-Oxoglutarate [periplasm]

172. 2-oxoglutarate reversible transport via symport, periplasmatic
   2-Oxoglutarate [periplasm] + H+ [periplasm] ⇌ 2-Oxoglutarate [cytosol] + H+ [cytosol]

173. L-alanyl-L-aspartate diffusion extracellular to periplasm
   L-alanyl-L-aspartate [extracellular space] ⇌ L-alanyl-L-aspartate [periplasm]

174. L-alanyl-L-aspartate transport via ABC system, periplasmatic
   L-alanyl-L-aspartate [periplasm] + ATP [cytosol] + H2O [cytosol] → ADP [cytosol] + L-alanyl-L-aspartate [cytosol] + H+ [cytosol] + phosphate [cytosol]

175. L-alanyl-L-glutamine diffusion extracellular to periplasm
   L-alanyl-L-glutamine [extracellular space] ⇌ L-alanyl-L-glutamine [periplasm]

176. L-alanyl-L-glutamine transport via ABC system, periplasmatic
   L-alanyl-L-glutamine [periplasm] + ATP [cytosol] + H2O [cytosol] → ADP [cytosol] + L-alanyl-L-glutamine [cytosol] + H+ [cytosol] + phosphate [cytosol]

177. L-alanyl-L-glutamate diffusion extracellular to periplasm
   L-alanyl-L-glutamate [extracellular space] ⇌ L-alanyl-L-glutamate [periplasm]

178. L-alanyl-L-glutamate transport via ABC system, periplasmatic
   L-alanyl-L-glutamate [periplasm] + ATP [cytosol] + H2O [cytosol] → ADP [cytosol] + L-alanyl-L-glutamate [cytosol] + H+ [cytosol] + phosphate [cytosol]

179. L-alanylglycine diffusion extracellular to periplasm
   L-alanylglycine [extracellular space] ⇌ L-alanylglycine [periplasm]

180. L-alanylglycine transport via ABC system, periplasmatic
   L-alanylglycine [periplasm] + ATP [cytosol] + H2O [cytosol] → ADP [cytosol] + L-alanylglycine [cytosol] + H+ [cytosol] + phosphate [cytosol]

181. L-alanyl-L-histidine diffusion extracellular to periplasm
   L-alanyl-L-histidine [extracellular space] ⇌ L-alanyl-L-histidine [periplasm]

182. L-alanyl-L-histidine transport via ABC system, periplasmatic
   L-alanyl-L-histidine [periplasm] + ATP [cytosol] + H2O [cytosol] → ADP [cytosol] + L-alanyl-L-histidine [cytosol] + H+ [cytosol] + phosphate [cytosol]

183. L-alanyl-L-leucine diffusion extracellular to periplasm
   L-alanyl-L-leucine [extracellular space] ⇌ L-alanyl-L-leucine [periplasm]

184. L-alanyl-L-leucine transport via ABC system, periplasmatic
   L-alanyl-L-leucine [periplasm] + ATP [cytosol] + H2O [cytosol] → ADP [cytosol] + L-alanyl-L-leucine [cytosol] + H+ [cytosol] + phosphate [cytosol]

185. L-alanyl-L-threonine diffusion extracellular to periplasm
   L-alanyl-L-threonine [extracellular space] ⇌ L-alanyl-L-threonine [periplasm]

186. L-alanyl-L-threonine transport via ABC system, periplasmatic
   L-alanyl-L-threonine [periplasm] + ATP [cytosol] + H2O [cytosol] → ADP [cytosol] + L-alanyl-L-threonine [cytosol] + H+ [cytosol] + phosphate [cytosol]

187. D-alanine diffusion extracellular to periplasm
   D-alanine [extracellular space] ⇌ D-alanine [periplasm]

188. D-Alanine Transport via Proton Symport, periplasmatic
   D-alanine [periplasm] + H+ [periplasm] ⇌ D-alanine [cytosol] + H+ [cytosol]

189. L-alanine diffusion extracellular to periplasm
   L-alanine [extracellular space] ⇌ L-alanine [periplasm]

190. Transport of Alanine via Pat4, periplasmatic
   L-alanine [periplasm] ⇌ L-alanine [cytosol]

191. L-alanine transport in via proton symport, periplasmatic
   L-alanine [periplasm] + H+ [periplasm] → L-alanine [cytosol] + H+ [cytosol]

192. Allantoin diffusion extracellular to periplasm
   Allantoin [extracellular space] ⇌ Allantoin [periplasm]

193. Allatoin transport in via proton symport, periplasmatic
   Allantoin [periplasm] + H+ [periplasm] ⇌ Allantoin [cytosol] + H+ [cytosol]

194. 4-Hydroxyalprazolam Glucuronide diffusion extracellular to periplasm
   4-Hydroxyalprazolam Glucuronide [extracellular space] ⇌ 4-Hydroxyalprazolam Glucuronide [periplasm]

195. Glucuronate transport in via proton symport 4-Hydroxyalprazolam Glucuronide, periplasmatic
   4-Hydroxyalprazolam Glucuronide [periplasm] + H+ [periplasm] → 4-Hydroxyalprazolam Glucuronide [cytosol] + H+ [cytosol]

196. beta-glucuronidase reaction product export 4-Hydroxyalprazolam, periplasmatic
   4-Hydroxyalprazolam [cytosol] → 4-Hydroxyalprazolam [periplasm]

197. 4-Hydroxyalprazolam diffusion extracellular to periplasm
   4-Hydroxyalprazolam [extracellular space] ⇌ 4-Hydroxyalprazolam [periplasm]

198. Alpha-Hydroxyalprazolam Glucuronide diffusion extracellular to periplasm
   Alpha-Hydroxyalprazolam Glucuronide [extracellular space] ⇌ Alpha-Hydroxyalprazolam Glucuronide [periplasm]

199. Glucuronate transport in via proton symport Alpha-Hydroxyalprazolam Glucuronide, periplasmatic
   Alpha-Hydroxyalprazolam Glucuronide [periplasm] + H+ [periplasm] → Alpha-Hydroxyalprazolam Glucuronide [cytosol] + H+ [cytosol]

200. beta-glucuronidase reaction product export Alpha-Hydroxyalprazolam, periplasmatic
   Alpha-Hydroxyalprazolam [cytosol] → Alpha-Hydroxyalprazolam [periplasm]

201. Alpha-Hydroxyalprazolam diffusion extracellular to periplasm
   Alpha-Hydroxyalprazolam [extracellular space] ⇌ Alpha-Hydroxyalprazolam [periplasm]

202. Desmethylalfentanil Glucuronide (AM14 Glucuronide) diffusion extracellular to periplasm
   Desmethylalfentanil Glucuronide (AM14 Glucuronide) [extracellular space] ⇌ Desmethylalfentanil Glucuronide (AM14 Glucuronide) [periplasm]

203. Glucuronate transport in via proton symport Desmethylalfentanil Glucuronide (AM14 Glucuronide), periplasmatic
   Desmethylalfentanil Glucuronide (AM14 Glucuronide) [periplasm] + H+ [periplasm] → Desmethylalfentanil Glucuronide (AM14 Glucuronide) [cytosol] + H+ [cytosol]

204. beta-glucuronidase reaction product export Desmethylalfentanil (AM14), periplasmatic
   Desmethylalfentanil (AM14) [cytosol] → Desmethylalfentanil (AM14) [periplasm]

205. Desmethylalfentanil (AM14) diffusion extracellular to periplasm
   Desmethylalfentanil (AM14) [extracellular space] ⇌ Desmethylalfentanil (AM14) [periplasm]

206. beta-glucuronidase reaction product export AM1c (cyclosporine), periplasmatic
   AM1c (cyclosporine) [cytosol] → AM1c (cyclosporine) [periplasm]

207. AM1c (cyclosporine) diffusion extracellular to periplasm
   AM1c (cyclosporine) [extracellular space] ⇌ AM1c (cyclosporine) [periplasm]

208. AM1c-glucuronide (cyclosporine) diffusion extracellular to periplasm
   AM1c-glucuronide (cyclosporine) [extracellular space] ⇌ AM1c-glucuronide (cyclosporine) [periplasm]

209. Glucuronate transport in via proton symport AM1c-glucuronide (cyclosporine), periplasmatic
   AM1c-glucuronide (cyclosporine) [periplasm] + H+ [periplasm] → AM1c-glucuronide (cyclosporine) [cytosol] + H+ [cytosol]

210. N-(4-Hydroxyphenyl)Propanamide Glucuronide (AM5 Glucuronide) diffusion extracellular to periplasm
   N-(4-Hydroxyphenyl)Propanamide Glucuronide (AM5 Glucuronide) [extracellular space] ⇌ N-(4-Hydroxyphenyl)Propanamide Glucuronide (AM5 Glucuronide) [periplasm]